One subsystem of Lactobacillus reuteri strain 609l (Tjmoutinho/Lactobacillus), a genome-scale metabolic model of Limosilactobacillus reuteri: 17 reactions and 2 genes.
The model file names no subsystems; reactions are grouped by the subsystem or pathway that their identifiers have in BiGG, VMH, KEGG or MetaCyc, so a group may be only a fragment of its pathway.

1. Dodecanoyl-[acyl-carrier protein]:malonyl-CoA C-acyltransferase(decarboxylating, oxoacyl- and enoyl-reducing), EC 1.3.1.9, 2.3.1.86
   NADH + 2 H+ + (2E)-Dodecenoyl-[acp] => NAD + Dodecanoyl-ACP  (cytosol)
   Genes: 1598_._317_._peg_._1805

2. dodecanoyl-[acyl-carrier-protein]:malonyl-[acyl-carrier-protein] C-acyltransferase (decarboxylating), EC 2.3.1.179, 2.3.1.180, 2.3.1.41
   Dodecanoyl-ACP + Malonyl-acyl-carrierprotein- => CO2 + 3-oxotetradecanoyl-acp + ACP  (cytosol)
   Genes: 1598_._317_._peg_._1986

3. Acyl-[acyl-carrier-protein]:malonyl-[acyl-carrier-protein] C-acyltransferase (decarboxylating), EC 2.3.1.179, 2.3.1.180, 2.3.1.41
   Malonyl-acyl-carrierprotein- + Acetyl-ACP <=> CO2 + Acetoacetyl-ACP + ACP  (cytosol)
   Genes: 1598_._317_._peg_._1986

4. acetyl-CoA:[acyl-carrier-protein] S-acetyltransferase, EC 2.3.1.179, 2.3.1.180, 2.3.1.38
   Acetyl-CoA + ACP <=> CoA + Acetyl-ACP  (cytosol)
   Genes: 1598_._317_._peg_._1986

5. fatty-acyl-ACP hydrolase, EC 3.1.2.14
   ocdca + ACP => H2O + Octadecanoyl-ACP  (cytosol)

6. Decanoyl-[acyl-carrier protein]:malonyl-CoA C-acyltransferase(decarboxylating, oxoacyl- and enoyl-reducing), EC 1.3.1.9, 2.3.1.86
   NADH + 2 H+ + (2E)-Decenoyl-[acp] => NAD + Decanoyl-ACP  (cytosol)
   Genes: 1598_._317_._peg_._1805

7. Decanoyl-[acyl-carrier protein]:malonyl-[acyl-carrier-protein] C-acyltransferase (decarboxylating), EC 2.3.1.179, 2.3.1.180, 2.3.1.41
   Decanoyl-ACP + Malonyl-acyl-carrierprotein- => CO2 + 3-oxododecanoyl-acp + ACP  (cytosol)
   Genes: 1598_._317_._peg_._1986

8. Butyryl-[acyl-carrier protein]:malonyl-CoA C-acyltransferase(decarboxylating, oxoacyl- and enoyl-reducing), EC 1.3.1.9, 2.3.1.86
   NADH + 2 H+ + But-2-enoyl-[acyl-carrier protein] => NAD + Butyryl-ACP  (cytosol)
   Genes: 1598_._317_._peg_._1805

9. butyryl-[acyl-carrier protein]:malonyl-[acyl-carrier-protein] C-acyltransferase (decarboxylating), EC 2.3.1.179, 2.3.1.180, 2.3.1.41
   Butyryl-ACP + Malonyl-acyl-carrierprotein- => CO2 + 3-Oxohexanoyl-[acp] + ACP  (cytosol)
   Genes: 1598_._317_._peg_._1986

10. rxn07579, EC 1.3.1.-, 1.3.1.9
   NADH + H+ + (2E)-Octadecenoyl-[acp] <=> NAD + Stearoyl-[acyl-carrier protein]  (cytosol)
   Genes: 1598_._317_._peg_._1805

11. Octanoyl-[acyl-carrier protein]:malonyl-CoA C-acyltransferase(decarboxylating, oxoacyl- and enoyl-reducing), EC 1.3.1.9, 2.3.1.86
   NADH + H+ + (2E)-Octenoyl-[acp] => NAD + Octanoyl-ACP  (cytosol)
   Genes: 1598_._317_._peg_._1805

12. Octanoyl-[acyl-carrier protein]:malonyl-[acyl-carrier-protein] C-acyltransferase (decarboxylating), EC 2.3.1.179, 2.3.1.180, 2.3.1.41
   Octanoyl-ACP + Malonyl-acyl-carrierprotein- => CO2 + 3-oxodecanoyl-acp + ACP  (cytosol)
   Genes: 1598_._317_._peg_._1986

13. Hexadecanoyl-[acyl-carrier protein]:malonyl-CoA C-acyltransferase(decarboxylating, oxoacyl- and enoyl-reducing), EC 1.3.1.9, 2.3.1.86
   NADH + H+ + (2E)-Hexadecenoyl-[acp] => NAD + hexadecanoyl-acp  (cytosol)
   Genes: 1598_._317_._peg_._1805

14. Tetradecanoyl-[acyl-carrier protein]:malonyl-CoA C-acyltransferase(decarboxylating, oxoacyl- and enoyl-reducing), EC 1.3.1.9, 2.3.1.86
   NADH + 2 H+ + (2E)-Tetradecenoyl-[acp] => NAD + Myristoyl-ACP  (cytosol)
   Genes: 1598_._317_._peg_._1805

15. Tetradecanoyl-[acyl-carrier protein]:malonyl-[acyl-carrier-protein] C-acyltransferase (decarboxylating), EC 2.3.1.179, 2.3.1.180, 2.3.1.41
   Myristoyl-ACP + Malonyl-acyl-carrierprotein- => CO2 + 3-oxohexadecanoyl-acp + ACP  (cytosol)
   Genes: 1598_._317_._peg_._1986

16. Hexanoyl-[acyl-carrier protein]:malonyl-CoA C-acyltransferase(decarboxylating, oxoacyl- and enoyl-reducing), EC 1.3.1.9, 2.3.1.86
   NADH + H+ + (2E)-Hexenoyl-[acp] => NAD + Hexanoyl-ACP  (cytosol)
   Genes: 1598_._317_._peg_._1805

17. hexanoyl-[acyl-carrier protein]:malonyl-[acyl-carrier-protein] C-acyltransferase (decarboxylating), EC 2.3.1.179, 2.3.1.180, 2.3.1.41
   H+ + Hexanoyl-ACP + Malonyl-acyl-carrierprotein- => CO2 + 3-oxooctanoyl-acp + ACP  (cytosol)
   Genes: 1598_._317_._peg_._1986

Genes: 1598_._317_._peg_._1986, 1598_._317_._peg_._1805

Subsystem: Fatty acid biosynthesis